Enterobacter-Hormaechei (paromita98/RECONSTRUCTION-OF-GENOME-SCALE-METABOLIC-MODEL): ascorbate recycling (cytosolic)
Organism: Enterobacter hormaechei
4 reactions and 1 gene.

1. NADH:monodehydroascorbate oxidoreductase, EC 1.6.5.4
   3 H+ + NADH + 2 Ascorbate radical → NAD + 2 L-Ascorbate  (cytosol)
   MetaNetX MNXR106385

2. L-Ascorbate:hydrogen-peroxide oxidoreductase, EC 1.11.1.11
   H2O2 + L-Ascorbate → 2 H2O + Dehydroascorbate  (cytosol)
   MetaNetX MNXR106622

3. Glutathione:dehydroascorbate oxidoreductase, EC 1.8.5.1
   Oxidized glutathione + L-Ascorbate → 2 GSH + Dehydroascorbate  (cytosol)
   Genes: NZ_CP035385_1_4290462_4289827
   MetaNetX MNXR100442

4. rxn02280, EC 1.11.1.11
   2 H+ + 2 Ascorbate radical → L-Ascorbate + Dehydroascorbate  (cytosol)
   MetaNetX MNXR108008